Exchange and demand reactions in Cutibacterium acnes SK137
Subsystem of 553199.9 (emmamglass/PATHGENN), a genome-scale metabolic model of Cutibacterium acnes SK137. It holds 51 reactions.

Boundary reactions, extracellular, both ways: Thiamin; Nitrite; Co2+; Trithionate; Sulfate; Ca2+; BIOT; Mn2+; Pyridoxol; Nitrate; Cl-; Adenosine; L-Histidine; Fe2+; Deoxycytidine; L-Tyrosine; PAN; L-Valine; K+; Folate; Tetrathionate; L-Proline; Riboflavin; L-Leucine; Phosphate; Nicotinamide; L-Tryptophan; L-Phenylalanine; Na+; Citrulline; L-Methionine; Mg; H+; Glucose-1-phosphate; H2O; methymenaquinol 7; Menaquinol 8; L-Alanine; L-Arginine; L-Asparagine; L-Aspartate; L-Cysteine; L-Glutamine; L-Glutamate; Glycine; L-Isoleucine; L-Lysine; L-Serine; L-Threonine; D-Glucose.
Boundary reactions, cytosol, leaves the system: Biomass.